One subsystem of lane122s000523_bin.1.p (franciscozorrilla/soil_auxo), a genome-scale metabolic model of an organism or community that the file does not name: 3 reactions.
The model file names no subsystems; reactions are grouped by the subsystem or pathway that their identifiers have in BiGG, VMH, KEGG or MetaCyc, so a group may be only a fragment of its pathway.

1. Pyrimidine-nucleoside phosphorylase (cytosine), EC 2.4.2.2
   Cytosine + Alpha-D-Ribose 1-phosphate <-> Cytidine + Phosphate  (cytosol)

2. RNTR3_2
   CTP + Reduced FMN -> DCTP + FMN C17H19N4O9P + H2O  (cytosol)

3. Uridine kinase (ITP:Uridine), EC 2.7.1.48
   ITP + Uridine -> H+ + IDP + UMP  (cytosol)

Subsystem: Pyrimidine metabolism